A KEGG organism pathway
Organism: Cyanobacterium sp. IPPAS B-1200 (Prokaryotes > Bacteria > Cyanobacteriota > Cyanobacterium)
Derived from the reference map by orthology, which does not show that the pathway is active here.
Only part of this genome's gene assignments is listed here.

## Genes
htpG (A5482_000470): molecular chaperone HtpG [K04079]

Name of this pathway: Protein processing in endoplasmic reticulum - Cyanobacterium sp. IPPAS B-1200
KEGG pathway cyr04141
Class: Genetic Information Processing > Folding, sorting and degradation
